Cardiolipin Biosynthesis CL(16:0/20:5(5Z,8Z,11Z,14Z,17Z)/22:6(4Z,7Z,10Z,13Z,16Z,19Z)/22:6(4Z,7Z,10Z,13Z,16Z,19Z)) (SMP0282075)

Organism: Mus musculus
Category: Metabolite Pathway / Metabolic

Summary:
Cardiolipin (CL) is an important component of the inner mitochondrial membrane where it constitutes about 20% of the total lipid composition. It is essential for the optimal function of numerous enzymes that are involved in mitochondrial energy metabolism (Wikipedia). Cardiolipin biosynthesis occurs mainly in the mitochondria, but there also exists an alternative synthesis route for CDP-diacylglycerol that takes place in the endoplasmic reticulum. This second route may supplement this pathway. All membrane-localized enzymes are coloured dark green in the image. First, dihydroxyacetone phosphate (or glycerone phosphate) from glycolysis is used by the cytosolic enzyme glycerol-3-phosphate dehydrogenase [NAD(+)] to synthesize sn-glycerol 3-phosphate. Second, the mitochondrial outer membrane enzyme glycerol-3-phosphate acyltransferase esterifies an acyl-group to the sn-1 position of sn-glycerol 3-phosphate to form 1-acyl-sn-glycerol 3-phosphate (lysophosphatidic acid or LPA). Third, the enzyme 1-acyl-sn-glycerol-3-phosphate acyltransferase converts LPA into phosphatidic acid (PA or 1,2-diacyl-sn-glycerol 3-phosphate) by esterifying an acyl-group to the sn-2 position of the glycerol backbone. PA is then transferred to the inner mitochondrial membrane to continue cardiolipin synthesis. Fourth, magnesium-dependent phosphatidate cytidylyltransferase catalyzes the conversion of PA into CDP-diacylglycerol. Fifth, CDP-diacylglycerol--glycerol-3-phosphate 3-phosphatidyltransferase synthesizes phosphatidylglycerophosphate (PGP). Sixth, phosphatidylglycerophosphatase and protein-tyrosine phosphatase dephosphorylates PGP to form phosphatidylglycerol (PG). Last, cardiolipin synthase catalyzes the synthesis of cardiolipin by transferring a phosphatidyl group from a second CDP-diacylglycerol to PG. It requires a divalent metal cation cofactor.

Reactions among these elements:
1. Dihydroxyacetone phosphate + NADH => Glycerol 3-phosphate + NAD; enzyme: Glycerol-3-phosphate dehydrogenase [NAD(+)], cytoplasmic (Gpd1)
2. CDP-DG(16:0/20:5(5Z,8Z,11Z,14Z,17Z)) + Glycerol 3-phosphate => PGP(16:0/20:5(5Z,8Z,11Z,14Z,17Z)) + Cytidine monophosphate; enzyme: CDP-diacylglycerol--glycerol-3-phosphate 3-phosphatidyltransferase, mitochondrial
3. LysoPA(16:0/0:0) + Eicosapentaenoyl-CoA => Coenzyme A + PA(16:0/20:5(5Z,8Z,11Z,14Z,17Z)); enzyme: 1-Acyl-sn-glycerol-3-phosphate acyltransferase epsilon

Proteins:
Glycerol-3-phosphate dehydrogenase [NAD(+)], cytoplasmic (Gpd1, P13707); Glycerol-3-phosphate dehydrogenase [NAD(+)], cytoplasmic (Gpd1, Q5DTS5); 1-Acyl-sn-glycerol-3-phosphate acyltransferase epsilon (Agpat5, Q9D1E8); 1-acyl-sn-glycerol-3-phosphate acyltransferase epsilon (Agpat5, Q8CGN6); Phosphatidate cytidylyltransferase 2 (Cds2, Q99L43); Phosphatidate cytidylyltransferase 2 (Cds2, Q6NSU1); CDP-diacylglycerol--glycerol-3-phosphate 3-phosphatidyltransferase, mitochondrial (Pgs1, Q8BHF7); CDP-diacylglycerol--glycerol-3-phosphate 3-phosphatidyltransferase, mitochondrial (Pgs1, Q8R4R7); Phosphatidylglycerophosphatase and protein-tyrosine phosphatase 1 (Ptpmt1, Q66GT5); Phosphatidylglycerophosphatase and protein-tyrosine phosphatase 1 (Ptpmt1, Q9D622); Glycerol-3-phosphate acyltransferase; Cardiolipin synthase

Genes in the diagram:
Gpam, Crls1

Metabolites:
CDP-DG(16:0/20:5(5Z,8Z,11Z,14Z,17Z)); CDP-DG(22:6(4Z,7Z,10Z,13Z,16Z,19Z)/22:6(4Z,7Z,10Z,13Z,16Z,19Z)); Coenzyme A; Cytidine monophosphate; Cytidine triphosphate; Dihydroxyacetone phosphate; Eicosapentaenoyl-CoA; Glycerol 3-phosphate; Hydrogen Ion; LysoPA(16:0/0:0); NAD; NADH; PA(16:0/20:5(5Z,8Z,11Z,14Z,17Z)); PG(16:0/16:0); PGP(16:0/20:5(5Z,8Z,11Z,14Z,17Z)); Phosphate; Pyrophosphate; Water

References:
PMID 3027100, PMID 3755721, PMID 3015943, PMID 1721057, PMID 16682971, PMID 16141072